One subsystem of MCF7model_modified (SysBioChalmers/EnzymeConstrained_humanModels), a genome-scale metabolic model of Homo sapiens: 3 reactions and 2 genes.

1. HMR_8613
   2 aquacob(III)alamin + H+ + NADH -> 2 cob(II)alamin + 2 H2O + NAD+  (cytosol)

2. HMR_8615, EC 2.5.1.17
   ATP + cob(II)alamin + H+ <-> cob(I)alamin + triphosphate  (mitochondria)
   Genes: MMAB or ENSG00000151611

3. HMR_8616, EC 2.5.1.17
   ATP [mitochondria] + cob(I)alamin [mitochondria] + H+ [cytosol] <-> cobamide-coenzyme [mitochondria] + triphosphate [mitochondria]
   Genes: MMAB or ENSG00000151611

Subsystem: Vitamin B12 metabolism